reductive glycine pathway of autotrophic CO2 fixation in an organism or community that the file does not name
Subsystem of GCA_030284685.1 (dienerlab/2026_strain_course), a genome-scale metabolic model of an organism or community that the file does not name. It holds 9 reactions and 4 genes.

- ATP + CoA + Acetate → PPi + H+ + AMP + Acetyl-CoA in the cytosol. Acetate:CoA ligase (AMP-forming) (EC 6.2.1.1), no gene assigned.
- ATP + Acetate ⇌ ADP + Acetylphosphate in the cytosol. ATP:acetate phosphotransferase (EC 2.7.2.1), encoded by JASUZV010000010_1_27.
- ATP + Acetate → PPi + Acetyl adenylate in the cytosol. ATP:acetate adenylyltransferase (EC 6.2.1.1), no gene assigned.
- CoA + Acetyl adenylate → H+ + AMP + Acetyl-CoA in the cytosol. acetyl adenylate:CoA acetyltransferase (EC 6.2.1.1), no gene assigned.
- ATP + Formate + Tetrahydrofolate → Phosphate + ADP + 10-Formyltetrahydrofolate in the cytosol. Formate:tetrahydrofolate ligase (ADP-forming) (EC 6.3.4.3), encoded by JASUZV010000001_1_73.
- H2O + 5-10-Methenyltetrahydrofolate ⇌ H+ + 10-Formyltetrahydrofolate in the cytosol. 5,10-Methenyltetrahydrofolate 5-hydrolase(decyclizing) (EC 3.5.4.9), encoded by JASUZV010000008_1_87.
- NAD + Glycine + Tetrahydrofolate → CO2 + NADH + NH3 + 5-10-Methylenetetrahydrofolate in the cytosol. glycine synthase (EC 1.8.1.4), encoded by JASUZV010000003_1_86.
- NADP + 5-10-Methylenetetrahydrofolate ⇌ NADPH + 5-10-Methenyltetrahydrofolate in the cytosol. 5,10-methylenetetrahydrofolate:NADP+ oxidoreductase (EC 1.5.1.5), encoded by JASUZV010000008_1_87.
- ATP + Propionate ⇌ ADP + Propionyl phosphate in the cytosol. ATP:propanoate phosphotransferase (EC 2.7.2.15, 2.7.2.1), encoded by JASUZV010000010_1_27.

Genes: JASUZV010000010_1_27, JASUZV010000001_1_73, JASUZV010000008_1_87, JASUZV010000003_1_86